AGORA2 Enterococcus faecium VAN 222: Purine synthesis
Organism: Enterococcus faecium VAN 222
11 reactions and 12 genes.

- N6-(1,2-Dicarboxyethyl)-AMP <=> AMP + Fumarate in the cytosol. adenylsuccinate lyase (EC 4.3.2.2), encoded by SKS_RS11580.
- (S)-2-[5-Amino-1-(5-phospho-D-ribosyl)imidazole-4-carboxamido]succinate <=> 5-Amino-1-(5-Phospho-D-ribosyl)imidazole-4-carboxamide + Fumarate in the cytosol. adenylosuccinate lyase (EC 4.3.2.2), encoded by SKS_RS11580.
- 10-Formyltetrahydrofolate + 5-Amino-1-(5-Phospho-D-ribosyl)imidazole-4-carboxamide <=> 5-Formamido-1-(5-phospho-D-ribosyl)imidazole-4-carboxamide + 5,6,7,8-Tetrahydrofolate in the cytosol. Phosphoribosylaminoimidazolecarboxamide Formyltransferase (EC 2.1.2.3), encoded by 1157467.3.1667_12.peg.
- H2O + IMP <=> 5-Formamido-1-(5-phospho-D-ribosyl)imidazole-4-carboxamide in the cytosol. IMP Cyclohydrolase (EC 2.1.2.3, 3.5.4.10), encoded by 1157467.3.1667_12.peg.
- L-glutamine + H2O + 5-Phospho-alpha-D-ribose 1-diphosphate => L-glutamate + Diphosphate + 5-Phospho-beta-D-ribosylamine in the cytosol. Glutamine Phosphoribosyldiphosphate Amidotransferase (EC 2.4.2.14), encoded by 1157467.3.1670.peg.
- ATP + Glycine + 5-Phospho-beta-D-ribosylamine => ADP + N1-(5-Phospho-D-ribosyl)glycinamide + H+ + phosphate in the cytosol. phosphoribosylglycinamide synthetase (EC 6.3.4.13), encoded by 1157467.3.1666.peg.
- 10-Formyltetrahydrofolate + N1-(5-Phospho-D-ribosyl)glycinamide => N2-Formyl-N1-(5-phospho-D-ribosyl)glycinamide + H+ + 5,6,7,8-Tetrahydrofolate in the cytosol. phosphoribosylglycinamide formyltransferase, irreversible (EC 2.1.2.2), encoded by 1157467.3.1668_3.peg.
- ATP + N2-Formyl-N1-(5-phospho-D-ribosyl)glycinamide + L-glutamine + H2O => ADP + 2-(Formamido)-N1-(5-phospho-D-ribosyl)acetamidine + L-glutamate + H+ + phosphate in the cytosol. Phosphoribosylformylglycinamidine Synthase (EC 6.3.5.3), encoded by 1157467.3.1671_5.peg or 1157467.3.1672_6.peg or 1157467.3.1673_7.peg.
- ATP + 2-(Formamido)-N1-(5-phospho-D-ribosyl)acetamidine => ADP + 5-amino-1-(5-phospho-D-ribosyl)imidazole + 2 H+ + phosphate in the cytosol. phosphoribosylaminoimidazole synthase (EC 6.3.3.1), encoded by 1157467.3.1669_8.peg.
- 5-amino-1-(5-phospho-D-ribosyl)imidazole + ATP + Bicarbonate => 5-amino-1-(5-phospho-D-ribosyl)imidazole-4-carboxylate + ADP + H+ + phosphate in the cytosol. Phosphoribosylaminoimidazole carboxylase (EC 4.1.1.21), encoded by 1157467.3.1677_9.peg or 1157467.3.1678_22.peg.
- 5-amino-1-(5-phospho-D-ribosyl)imidazole-4-carboxylate + L-aspartate + ATP => (S)-2-[5-Amino-1-(5-phospho-D-ribosyl)imidazole-4-carboxamido]succinate + ADP + H+ + phosphate in the cytosol. phosphoribosylaminoimidazolesuccinocarboxamide synthase (EC 6.3.2.6), encoded by 1157467.3.1674_10.peg.

Genes: SKS_RS11580, 1157467.3.1667_12.peg, 1157467.3.1677_9.peg, 1157467.3.1678_22.peg, 1157467.3.1668_3.peg, 1157467.3.1670.peg, 1157467.3.1666.peg, 1157467.3.1669_8.peg, 1157467.3.1674_10.peg, 1157467.3.1671_5.peg, 1157467.3.1672_6.peg, 1157467.3.1673_7.peg